Transport in an organism or community that the file does not name (part 96 of 101)
Subsystem of modelKMX_PHO (edkerk/pcSecYeastSpecies), a genome-scale metabolic model of an organism or community that the file does not name. It holds 21476 reactions and 269 genes.
The model file names no subsystems; reactions are grouped by the subsystem or pathway that their identifiers have in BiGG, VMH, KEGG or MetaCyc, so a group may be only a fragment of its pathway.

- H+ [cytoplasm] + sucrose [cytoplasm] → sucrose [extracellular] + H+ [extracellular]. symport: H+, sucrose [e]<=>[c], encoded by KLMA_50362.
- sucrose [extracellular] + H+ [extracellular] → H+ [cytoplasm] + sucrose [cytoplasm]. symport: H+, sucrose [e]<=>[c], encoded by KLMA_20580.
- H+ [cytoplasm] + sucrose [cytoplasm] → sucrose [extracellular] + H+ [extracellular]. symport: H+, sucrose [e]<=>[c], encoded by KLMA_20580.
- sucrose [extracellular] + H+ [extracellular] → H+ [cytoplasm] + sucrose [cytoplasm]. symport: H+, sucrose [e]<=>[c], encoded by KLMA_20638.
- H+ [cytoplasm] + sucrose [cytoplasm] → sucrose [extracellular] + H+ [extracellular]. symport: H+, sucrose [e]<=>[c], encoded by KLMA_20638.
- sucrose [extracellular] + H+ [extracellular] → H+ [cytoplasm] + sucrose [cytoplasm]. symport: H+, sucrose [e]<=>[c], encoded by KLMA_50363.
- H+ [cytoplasm] + sucrose [cytoplasm] → sucrose [extracellular] + H+ [extracellular]. symport: H+, sucrose [e]<=>[c], encoded by KLMA_50363.
- sucrose [extracellular] + H+ [extracellular] → H+ [cytoplasm] + sucrose [cytoplasm]. symport: H+, sucrose [e]<=>[c], encoded by KLMA_50364.
- H+ [cytoplasm] + sucrose [cytoplasm] → sucrose [extracellular] + H+ [extracellular]. symport: H+, sucrose [e]<=>[c], encoded by KLMA_50364.
- sucrose [extracellular] + H+ [extracellular] → H+ [cytoplasm] + sucrose [cytoplasm]. symport: H+, sucrose [e]<=>[c], encoded by KLMA_60507.
- H+ [cytoplasm] + sucrose [cytoplasm] → sucrose [extracellular] + H+ [extracellular]. symport: H+, sucrose [e]<=>[c], encoded by KLMA_60507.
- sucrose [extracellular] + H+ [extracellular] → H+ [cytoplasm] + sucrose [cytoplasm]. symport: H+, sucrose [e]<=>[c], encoded by KLMA_80101.
- H+ [cytoplasm] + sucrose [cytoplasm] → sucrose [extracellular] + H+ [extracellular]. symport: H+, sucrose [e]<=>[c], encoded by KLMA_80101.
- sucrose [extracellular] + H+ [extracellular] → H+ [cytoplasm] + sucrose [cytoplasm]. symport: H+, sucrose [e]<=>[c], encoded by KLMA_10545.
- H+ [cytoplasm] + sucrose [cytoplasm] → sucrose [extracellular] + H+ [extracellular]. symport: H+, sucrose [e]<=>[c], encoded by KLMA_10545.
- sucrose [extracellular] + H+ [extracellular] → H+ [cytoplasm] + sucrose [cytoplasm]. symport: H+, sucrose [e]<=>[c], encoded by KLMA_10546.
- H+ [cytoplasm] + sucrose [cytoplasm] → sucrose [extracellular] + H+ [extracellular]. symport: H+, sucrose [e]<=>[c], encoded by KLMA_10546.
- sucrose [extracellular] + H+ [extracellular] → H+ [cytoplasm] + sucrose [cytoplasm]. symport: H+, sucrose [e]<=>[c], encoded by KLMA_10547.
- H+ [cytoplasm] + sucrose [cytoplasm] → sucrose [extracellular] + H+ [extracellular]. symport: H+, sucrose [e]<=>[c], encoded by KLMA_10547.
- sucrose [extracellular] + H+ [extracellular] → H+ [cytoplasm] + sucrose [cytoplasm]. symport: H+, sucrose [e]<=>[c], encoded by KLMA_50032.
- H+ [cytoplasm] + sucrose [cytoplasm] → sucrose [extracellular] + H+ [extracellular]. symport: H+, sucrose [e]<=>[c], encoded by KLMA_50032.
- sucrose [extracellular] + H+ [extracellular] → H+ [cytoplasm] + sucrose [cytoplasm]. symport: H+, sucrose [e]<=>[c], encoded by KLMA_80389.
- H+ [cytoplasm] + sucrose [cytoplasm] → sucrose [extracellular] + H+ [extracellular]. symport: H+, sucrose [e]<=>[c], encoded by KLMA_80389.
- sucrose [extracellular] + H+ [extracellular] → H+ [cytoplasm] + sucrose [cytoplasm]. symport: H+, sucrose [e]<=>[c], encoded by KLMA_70003.
- H+ [cytoplasm] + sucrose [cytoplasm] → sucrose [extracellular] + H+ [extracellular]. symport: H+, sucrose [e]<=>[c], encoded by KLMA_70003.
- sucrose [extracellular] + H+ [extracellular] → H+ [cytoplasm] + sucrose [cytoplasm]. symport: H+, sucrose [e]<=>[c], encoded by KLMA_80273.
- H+ [cytoplasm] + sucrose [cytoplasm] → sucrose [extracellular] + H+ [extracellular]. symport: H+, sucrose [e]<=>[c], encoded by KLMA_80273.
- sucrose [extracellular] + H+ [extracellular] → H+ [cytoplasm] + sucrose [cytoplasm]. symport: H+, sucrose [e]<=>[c], encoded by KLMA_50360.
- H+ [cytoplasm] + sucrose [cytoplasm] → sucrose [extracellular] + H+ [extracellular]. symport: H+, sucrose [e]<=>[c], encoded by KLMA_50360.
- sucrose [extracellular] + H+ [extracellular] → H+ [cytoplasm] + sucrose [cytoplasm]. symport: H+, sucrose [e]<=>[c], encoded by KLMA_50361.
- H+ [cytoplasm] + sucrose [cytoplasm] → sucrose [extracellular] + H+ [extracellular]. symport: H+, sucrose [e]<=>[c], encoded by KLMA_50361.
- H+ [extracellular] + trehalose [extracellular] → H+ [cytoplasm] + trehalose [cytoplasm]. symport: H+, trehalose [e]<=>[c], encoded by KLMA_20580.
- H+ [cytoplasm] + trehalose [cytoplasm] → H+ [extracellular] + trehalose [extracellular]. symport: H+, trehalose [e]<=>[c], encoded by KLMA_20580.
- H+ [extracellular] + trehalose [extracellular] → H+ [cytoplasm] + trehalose [cytoplasm]. symport: H+, trehalose [e]<=>[c], encoded by KLMA_20638.
- H+ [cytoplasm] + trehalose [cytoplasm] → H+ [extracellular] + trehalose [extracellular]. symport: H+, trehalose [e]<=>[c], encoded by KLMA_20638.
- H+ [extracellular] + trehalose [extracellular] → H+ [cytoplasm] + trehalose [cytoplasm]. symport: H+, trehalose [e]<=>[c], encoded by KLMA_50363.
- H+ [cytoplasm] + trehalose [cytoplasm] → H+ [extracellular] + trehalose [extracellular]. symport: H+, trehalose [e]<=>[c], encoded by KLMA_50363.
- H+ [extracellular] + trehalose [extracellular] → H+ [cytoplasm] + trehalose [cytoplasm]. symport: H+, trehalose [e]<=>[c], encoded by KLMA_50364.
- H+ [cytoplasm] + trehalose [cytoplasm] → H+ [extracellular] + trehalose [extracellular]. symport: H+, trehalose [e]<=>[c], encoded by KLMA_50364.
- H+ [extracellular] + trehalose [extracellular] → H+ [cytoplasm] + trehalose [cytoplasm]. symport: H+, trehalose [e]<=>[c], encoded by KLMA_60507.
- H+ [cytoplasm] + trehalose [cytoplasm] → H+ [extracellular] + trehalose [extracellular]. symport: H+, trehalose [e]<=>[c], encoded by KLMA_60507.
- H+ [extracellular] + trehalose [extracellular] → H+ [cytoplasm] + trehalose [cytoplasm]. symport: H+, trehalose [e]<=>[c], encoded by KLMA_80101.
- H+ [cytoplasm] + trehalose [cytoplasm] → H+ [extracellular] + trehalose [extracellular]. symport: H+, trehalose [e]<=>[c], encoded by KLMA_80101.
- H+ [extracellular] + trehalose [extracellular] → H+ [cytoplasm] + trehalose [cytoplasm]. symport: H+, trehalose [e]<=>[c], encoded by KLMA_10545.
- H+ [cytoplasm] + trehalose [cytoplasm] → H+ [extracellular] + trehalose [extracellular]. symport: H+, trehalose [e]<=>[c], encoded by KLMA_10545.
- H+ [extracellular] + trehalose [extracellular] → H+ [cytoplasm] + trehalose [cytoplasm]. symport: H+, trehalose [e]<=>[c], encoded by KLMA_10546.
- H+ [cytoplasm] + trehalose [cytoplasm] → H+ [extracellular] + trehalose [extracellular]. symport: H+, trehalose [e]<=>[c], encoded by KLMA_10546.
- H+ [extracellular] + trehalose [extracellular] → H+ [cytoplasm] + trehalose [cytoplasm]. symport: H+, trehalose [e]<=>[c], encoded by KLMA_10547.
- H+ [cytoplasm] + trehalose [cytoplasm] → H+ [extracellular] + trehalose [extracellular]. symport: H+, trehalose [e]<=>[c], encoded by KLMA_10547.
- H+ [extracellular] + trehalose [extracellular] → H+ [cytoplasm] + trehalose [cytoplasm]. symport: H+, trehalose [e]<=>[c], encoded by KLMA_50032.
- H+ [cytoplasm] + trehalose [cytoplasm] → H+ [extracellular] + trehalose [extracellular]. symport: H+, trehalose [e]<=>[c], encoded by KLMA_50032.
- H+ [extracellular] + trehalose [extracellular] → H+ [cytoplasm] + trehalose [cytoplasm]. symport: H+, trehalose [e]<=>[c], encoded by KLMA_80389.
- H+ [cytoplasm] + trehalose [cytoplasm] → H+ [extracellular] + trehalose [extracellular]. symport: H+, trehalose [e]<=>[c], encoded by KLMA_80389.
- H+ [extracellular] + trehalose [extracellular] → H+ [cytoplasm] + trehalose [cytoplasm]. symport: H+, trehalose [e]<=>[c], encoded by KLMA_70003.
- H+ [cytoplasm] + trehalose [cytoplasm] → H+ [extracellular] + trehalose [extracellular]. symport: H+, trehalose [e]<=>[c], encoded by KLMA_70003.
- H+ [extracellular] + trehalose [extracellular] → H+ [cytoplasm] + trehalose [cytoplasm]. symport: H+, trehalose [e]<=>[c], encoded by KLMA_50360.
- H+ [cytoplasm] + trehalose [cytoplasm] → H+ [extracellular] + trehalose [extracellular]. symport: H+, trehalose [e]<=>[c], encoded by KLMA_50360.
- H+ [extracellular] + trehalose [extracellular] → H+ [cytoplasm] + trehalose [cytoplasm]. symport: H+, trehalose [e]<=>[c], encoded by KLMA_50361.
- H+ [cytoplasm] + trehalose [cytoplasm] → H+ [extracellular] + trehalose [extracellular]. symport: H+, trehalose [e]<=>[c], encoded by KLMA_50361.
- H+ [extracellular] + trehalose [extracellular] → H+ [cytoplasm] + trehalose [cytoplasm]. symport: H+, trehalose [e]<=>[c], encoded by KLMA_50362.
- H+ [cytoplasm] + trehalose [cytoplasm] → H+ [extracellular] + trehalose [extracellular]. symport: H+, trehalose [e]<=>[c], encoded by KLMA_50362.
- H+ [extracellular] + xylitol [extracellular] → H+ [cytoplasm] + xylitol [cytoplasm]. symport: H+, xylitol [e]<=>[c], encoded by KLMA_50362.
- H+ [cytoplasm] + xylitol [cytoplasm] → H+ [extracellular] + xylitol [extracellular]. symport: H+, xylitol [e]<=>[c], encoded by KLMA_50362.
- H+ [extracellular] + xylitol [extracellular] → H+ [cytoplasm] + xylitol [cytoplasm]. symport: H+, xylitol [e]<=>[c], encoded by KLMA_20402.
- H+ [cytoplasm] + xylitol [cytoplasm] → H+ [extracellular] + xylitol [extracellular]. symport: H+, xylitol [e]<=>[c], encoded by KLMA_20402.
- H+ [extracellular] + xylitol [extracellular] → H+ [cytoplasm] + xylitol [cytoplasm]. symport: H+, xylitol [e]<=>[c], encoded by KLMA_20580.
- H+ [cytoplasm] + xylitol [cytoplasm] → H+ [extracellular] + xylitol [extracellular]. symport: H+, xylitol [e]<=>[c], encoded by KLMA_20580.
- H+ [extracellular] + xylitol [extracellular] → H+ [cytoplasm] + xylitol [cytoplasm]. symport: H+, xylitol [e]<=>[c], encoded by KLMA_70050.
- H+ [cytoplasm] + xylitol [cytoplasm] → H+ [extracellular] + xylitol [extracellular]. symport: H+, xylitol [e]<=>[c], encoded by KLMA_70050.
- H+ [extracellular] + xylitol [extracellular] → H+ [cytoplasm] + xylitol [cytoplasm]. symport: H+, xylitol [e]<=>[c], encoded by KLMA_20830.
- H+ [cytoplasm] + xylitol [cytoplasm] → H+ [extracellular] + xylitol [extracellular]. symport: H+, xylitol [e]<=>[c], encoded by KLMA_20830.
- H+ [extracellular] + xylitol [extracellular] → H+ [cytoplasm] + xylitol [cytoplasm]. symport: H+, xylitol [e]<=>[c], encoded by KLMA_30010.
- H+ [cytoplasm] + xylitol [cytoplasm] → H+ [extracellular] + xylitol [extracellular]. symport: H+, xylitol [e]<=>[c], encoded by KLMA_30010.
- H+ [extracellular] + xylitol [extracellular] → H+ [cytoplasm] + xylitol [cytoplasm]. symport: H+, xylitol [e]<=>[c], encoded by KLMA_30728.
- H+ [cytoplasm] + xylitol [cytoplasm] → H+ [extracellular] + xylitol [extracellular]. symport: H+, xylitol [e]<=>[c], encoded by KLMA_30728.
- H+ [extracellular] + xylitol [extracellular] → H+ [cytoplasm] + xylitol [cytoplasm]. symport: H+, xylitol [e]<=>[c], encoded by KLMA_80005.
- H+ [cytoplasm] + xylitol [cytoplasm] → H+ [extracellular] + xylitol [extracellular]. symport: H+, xylitol [e]<=>[c], encoded by KLMA_80005.
- H+ [extracellular] + xylitol [extracellular] → H+ [cytoplasm] + xylitol [cytoplasm]. symport: H+, xylitol [e]<=>[c], encoded by KLMA_20638.
- H+ [cytoplasm] + xylitol [cytoplasm] → H+ [extracellular] + xylitol [extracellular]. symport: H+, xylitol [e]<=>[c], encoded by KLMA_20638.
- H+ [extracellular] + xylitol [extracellular] → H+ [cytoplasm] + xylitol [cytoplasm]. symport: H+, xylitol [e]<=>[c], encoded by KLMA_50363.
- H+ [cytoplasm] + xylitol [cytoplasm] → H+ [extracellular] + xylitol [extracellular]. symport: H+, xylitol [e]<=>[c], encoded by KLMA_50363.
- H+ [extracellular] + xylitol [extracellular] → H+ [cytoplasm] + xylitol [cytoplasm]. symport: H+, xylitol [e]<=>[c], encoded by KLMA_10545.
- H+ [cytoplasm] + xylitol [cytoplasm] → H+ [extracellular] + xylitol [extracellular]. symport: H+, xylitol [e]<=>[c], encoded by KLMA_10545.
- H+ [extracellular] + xylitol [extracellular] → H+ [cytoplasm] + xylitol [cytoplasm]. symport: H+, xylitol [e]<=>[c], encoded by KLMA_50364.
- H+ [cytoplasm] + xylitol [cytoplasm] → H+ [extracellular] + xylitol [extracellular]. symport: H+, xylitol [e]<=>[c], encoded by KLMA_50364.
- H+ [extracellular] + xylitol [extracellular] → H+ [cytoplasm] + xylitol [cytoplasm]. symport: H+, xylitol [e]<=>[c], encoded by KLMA_60507.
- H+ [cytoplasm] + xylitol [cytoplasm] → H+ [extracellular] + xylitol [extracellular]. symport: H+, xylitol [e]<=>[c], encoded by KLMA_60507.
- H+ [extracellular] + xylitol [extracellular] → H+ [cytoplasm] + xylitol [cytoplasm]. symport: H+, xylitol [e]<=>[c], encoded by KLMA_30607.
- H+ [cytoplasm] + xylitol [cytoplasm] → H+ [extracellular] + xylitol [extracellular]. symport: H+, xylitol [e]<=>[c], encoded by KLMA_30607.
- H+ [extracellular] + xylitol [extracellular] → H+ [cytoplasm] + xylitol [cytoplasm]. symport: H+, xylitol [e]<=>[c], encoded by KLMA_60180.
- H+ [cytoplasm] + xylitol [cytoplasm] → H+ [extracellular] + xylitol [extracellular]. symport: H+, xylitol [e]<=>[c], encoded by KLMA_60180.
- H+ [extracellular] + xylitol [extracellular] → H+ [cytoplasm] + xylitol [cytoplasm]. symport: H+, xylitol [e]<=>[c], encoded by KLMA_70145.
- H+ [cytoplasm] + xylitol [cytoplasm] → H+ [extracellular] + xylitol [extracellular]. symport: H+, xylitol [e]<=>[c], encoded by KLMA_70145.
- H+ [extracellular] + xylitol [extracellular] → H+ [cytoplasm] + xylitol [cytoplasm]. symport: H+, xylitol [e]<=>[c], encoded by KLMA_80101.
- H+ [cytoplasm] + xylitol [cytoplasm] → H+ [extracellular] + xylitol [extracellular]. symport: H+, xylitol [e]<=>[c], encoded by KLMA_80101.
- H+ [extracellular] + xylitol [extracellular] → H+ [cytoplasm] + xylitol [cytoplasm]. symport: H+, xylitol [e]<=>[c], encoded by KLMA_10546.
- H+ [cytoplasm] + xylitol [cytoplasm] → H+ [extracellular] + xylitol [extracellular]. symport: H+, xylitol [e]<=>[c], encoded by KLMA_10546.
- H+ [extracellular] + xylitol [extracellular] → H+ [cytoplasm] + xylitol [cytoplasm]. symport: H+, xylitol [e]<=>[c], encoded by KLMA_10547.
- H+ [cytoplasm] + xylitol [cytoplasm] → H+ [extracellular] + xylitol [extracellular]. symport: H+, xylitol [e]<=>[c], encoded by KLMA_10547.
- H+ [extracellular] + xylitol [extracellular] → H+ [cytoplasm] + xylitol [cytoplasm]. symport: H+, xylitol [e]<=>[c], encoded by KLMA_50032.
- H+ [cytoplasm] + xylitol [cytoplasm] → H+ [extracellular] + xylitol [extracellular]. symport: H+, xylitol [e]<=>[c], encoded by KLMA_50032.
- H+ [extracellular] + xylitol [extracellular] → H+ [cytoplasm] + xylitol [cytoplasm]. symport: H+, xylitol [e]<=>[c], encoded by KLMA_80389.
- H+ [cytoplasm] + xylitol [cytoplasm] → H+ [extracellular] + xylitol [extracellular]. symport: H+, xylitol [e]<=>[c], encoded by KLMA_80389.
- H+ [extracellular] + xylitol [extracellular] → H+ [cytoplasm] + xylitol [cytoplasm]. symport: H+, xylitol [e]<=>[c], encoded by KLMA_70003.
- H+ [cytoplasm] + xylitol [cytoplasm] → H+ [extracellular] + xylitol [extracellular]. symport: H+, xylitol [e]<=>[c], encoded by KLMA_70003.
- H+ [extracellular] + xylitol [extracellular] → H+ [cytoplasm] + xylitol [cytoplasm]. symport: H+, xylitol [e]<=>[c], encoded by KLMA_80273.
- H+ [cytoplasm] + xylitol [cytoplasm] → H+ [extracellular] + xylitol [extracellular]. symport: H+, xylitol [e]<=>[c], encoded by KLMA_80273.
- H+ [extracellular] + xylitol [extracellular] → H+ [cytoplasm] + xylitol [cytoplasm]. symport: H+, xylitol [e]<=>[c], encoded by KLMA_50360.
- H+ [cytoplasm] + xylitol [cytoplasm] → H+ [extracellular] + xylitol [extracellular]. symport: H+, xylitol [e]<=>[c], encoded by KLMA_50360.
- H+ [extracellular] + xylitol [extracellular] → H+ [cytoplasm] + xylitol [cytoplasm]. symport: H+, xylitol [e]<=>[c], encoded by KLMA_50361.
- H+ [cytoplasm] + xylitol [cytoplasm] → H+ [extracellular] + xylitol [extracellular]. symport: H+, xylitol [e]<=>[c], encoded by KLMA_50361.
- H+ [extracellular] + putrescine [extracellular] → H+ [cytoplasm] + putrescine [cytoplasm]. symport: putrescine, H+ [e]=>[c], encoded by KLMA_50040.
- putrescine [cytoplasm] + H+ [extracellular] → H+ [cytoplasm] + putrescine [extracellular]. antiport: H+, putrescine [e]<=>[c], encoded by KLMA_10789.
- H+ [extracellular] + putrescine [extracellular] → H+ [cytoplasm] + putrescine [cytoplasm]. symport: putrescine, H+ [e]=>[c], encoded by KLMA_20833.
- putrescine [cytoplasm] + H+ [extracellular] → H+ [cytoplasm] + putrescine [extracellular]. antiport: H+, putrescine [e]<=>[c], encoded by KLMA_50233.
- H+ [extracellular] + putrescine [extracellular] → H+ [cytoplasm] + putrescine [cytoplasm]. symport: putrescine, H+ [e]=>[c], encoded by KLMA_50637.
- putrescine [cytoplasm] + H+ [extracellular] → H+ [cytoplasm] + putrescine [extracellular]. antiport: H+, putrescine [e]<=>[c], encoded by KLMA_40096.
- H+ [extracellular] + putrescine [extracellular] → H+ [cytoplasm] + putrescine [cytoplasm]. symport: putrescine, H+ [e]=>[c], encoded by KLMA_10106.
- putrescine [cytoplasm] + H+ [extracellular] → H+ [cytoplasm] + putrescine [extracellular]. antiport: H+, putrescine [e]<=>[c], encoded by KLMA_20544.
- H+ [extracellular] + putrescine [extracellular] → H+ [cytoplasm] + putrescine [cytoplasm]. symport: putrescine, H+ [e]=>[c], encoded by KLMA_60074.
- putrescine [cytoplasm] + H+ [extracellular] → H+ [cytoplasm] + putrescine [extracellular]. antiport: H+, putrescine [e]<=>[c], encoded by KLMA_10386.
- H+ [extracellular] + putrescine [extracellular] → H+ [cytoplasm] + putrescine [cytoplasm]. symport: putrescine, H+ [e]=>[c], encoded by KLMA_10394.
- H+ [extracellular] + putrescine [extracellular] → H+ [cytoplasm] + putrescine [cytoplasm]. symport: putrescine, H+ [e]=>[c], encoded by KLMA_10071.
- H+ [extracellular] + putrescine [extracellular] → H+ [cytoplasm] + putrescine [cytoplasm]. symport: putrescine, H+ [e]=>[c], encoded by KLMA_80054.
- H+ [extracellular] + putrescine [extracellular] → H+ [cytoplasm] + putrescine [cytoplasm]. symport: putrescine, H+ [e]=>[c], encoded by KLMA_30509.
- H+ [extracellular] + putrescine [extracellular] → H+ [cytoplasm] + putrescine [cytoplasm]. symport: putrescine, H+ [e]=>[c], encoded by KLMA_10107.
- H+ [extracellular] + putrescine [extracellular] → H+ [cytoplasm] + putrescine [cytoplasm]. symport: putrescine, H+ [e]=>[c], encoded by KLMA_30073.
- H+ [extracellular] + putrescine [extracellular] → H+ [cytoplasm] + putrescine [cytoplasm]. symport: putrescine, H+ [e]=>[c], encoded by KLMA_70214.
- H+ [extracellular] + putrescine [extracellular] → H+ [cytoplasm] + putrescine [cytoplasm]. symport: putrescine, H+ [e]=>[c], encoded by KLMA_30017.
- H+ [extracellular] + putrescine [extracellular] → H+ [cytoplasm] + putrescine [cytoplasm]. symport: putrescine, H+ [e]=>[c], encoded by KLMA_60221.
- H+ [extracellular] + putrescine [extracellular] → H+ [cytoplasm] + putrescine [cytoplasm]. symport: putrescine, H+ [e]=>[c], encoded by KLMA_50232.
- H+ [extracellular] + putrescine [extracellular] → H+ [cytoplasm] + putrescine [cytoplasm]. symport: putrescine, H+ [e]=>[c], encoded by KLMA_30352.
- H+ [extracellular] + putrescine [extracellular] → H+ [cytoplasm] + putrescine [cytoplasm]. symport: putrescine, H+ [e]=>[c], encoded by KLMA_50507.
- H+ [extracellular] + putrescine [extracellular] → H+ [cytoplasm] + putrescine [cytoplasm]. symport: putrescine, H+ [e]=>[c], encoded by KLMA_10532.
- H+ [extracellular] + putrescine [extracellular] → H+ [cytoplasm] + putrescine [cytoplasm]. symport: putrescine, H+ [e]=>[c], encoded by KLMA_10386.
- H+ [extracellular] + putrescine [extracellular] → H+ [cytoplasm] + putrescine [cytoplasm]. symport: putrescine, H+ [e]=>[c], encoded by KLMA_70384.
- H+ [extracellular] + putrescine [extracellular] → H+ [cytoplasm] + putrescine [cytoplasm]. symport: putrescine, H+ [e]=>[c], encoded by KLMA_80006.
- H+ [extracellular] + putrescine [extracellular] → H+ [cytoplasm] + putrescine [cytoplasm]. symport: putrescine, H+ [e]=>[c], encoded by KLMA_80007.
- H+ [extracellular] + putrescine [extracellular] → H+ [cytoplasm] + putrescine [cytoplasm]. symport: putrescine, H+ [e]=>[c], encoded by KLMA_10102.
- H+ [extracellular] + putrescine [extracellular] → H+ [cytoplasm] + putrescine [cytoplasm]. symport: putrescine, H+ [e]=>[c], encoded by KLMA_70424.
- H+ [extracellular] + putrescine [extracellular] → H+ [cytoplasm] + putrescine [cytoplasm]. symport: putrescine, H+ [e]=>[c], encoded by KLMA_80233.
- H+ [extracellular] + putrescine [extracellular] → H+ [cytoplasm] + putrescine [cytoplasm]. symport: putrescine, H+ [e]=>[c], encoded by KLMA_70152.
- H+ [extracellular] + putrescine [extracellular] → H+ [cytoplasm] + putrescine [cytoplasm]. symport: putrescine, H+ [e]=>[c], encoded by KLMA_80122.
- H+ [extracellular] + putrescine [extracellular] → H+ [cytoplasm] + putrescine [cytoplasm]. symport: putrescine, H+ [e]=>[c], encoded by KLMA_40123.
- H+ [extracellular] + putrescine [extracellular] → H+ [cytoplasm] + putrescine [cytoplasm]. symport: putrescine, H+ [e]=>[c], encoded by KLMA_10005.
- H+ [cytoplasm] + putrescine [extracellular] → putrescine [cytoplasm] + H+ [extracellular]. antiport: H+, putrescine [e]<=>[c], encoded by KLMA_10789.
- H+ [cytoplasm] + putrescine [extracellular] → putrescine [cytoplasm] + H+ [extracellular]. antiport: H+, putrescine [e]<=>[c], encoded by KLMA_50233.
- H+ [cytoplasm] + putrescine [extracellular] → putrescine [cytoplasm] + H+ [extracellular]. antiport: H+, putrescine [e]<=>[c], encoded by KLMA_40096.
- H+ [cytoplasm] + putrescine [extracellular] → putrescine [cytoplasm] + H+ [extracellular]. antiport: H+, putrescine [e]<=>[c], encoded by KLMA_20544.
- H+ [cytoplasm] + putrescine [extracellular] → putrescine [cytoplasm] + H+ [extracellular]. antiport: H+, putrescine [e]<=>[c], encoded by KLMA_10386.
- H+ [extracellular] + spermidine [extracellular] → H+ [cytoplasm] + spermidine [cytoplasm]. symport: spermidine, H+ [e]=>[c], encoded by KLMA_50040.
- spermidine [cytoplasm] + H+ [extracellular] → H+ [cytoplasm] + spermidine [extracellular]. antiport: H+, spermidine [e]<=>[c], encoded by KLMA_10789.
- H+ [extracellular] + spermidine [extracellular] → H+ [cytoplasm] + spermidine [cytoplasm]. symport: spermidine, H+ [e]=>[c], encoded by KLMA_20833.
- spermidine [cytoplasm] + H+ [extracellular] → H+ [cytoplasm] + spermidine [extracellular]. antiport: H+, spermidine [e]<=>[c], encoded by KLMA_50233.
- H+ [extracellular] + spermidine [extracellular] → H+ [cytoplasm] + spermidine [cytoplasm]. symport: spermidine, H+ [e]=>[c], encoded by KLMA_50637.
- spermidine [cytoplasm] + H+ [extracellular] → H+ [cytoplasm] + spermidine [extracellular]. antiport: H+, spermidine [e]<=>[c], encoded by KLMA_40096.
- H+ [extracellular] + spermidine [extracellular] → H+ [cytoplasm] + spermidine [cytoplasm]. symport: spermidine, H+ [e]=>[c], encoded by KLMA_10106.
- spermidine [cytoplasm] + H+ [extracellular] → H+ [cytoplasm] + spermidine [extracellular]. antiport: H+, spermidine [e]<=>[c], encoded by KLMA_20544.
- H+ [extracellular] + spermidine [extracellular] → H+ [cytoplasm] + spermidine [cytoplasm]. symport: spermidine, H+ [e]=>[c], encoded by KLMA_60074.
- spermidine [cytoplasm] + H+ [extracellular] → H+ [cytoplasm] + spermidine [extracellular]. antiport: H+, spermidine [e]<=>[c], encoded by KLMA_10386.
- H+ [extracellular] + spermidine [extracellular] → H+ [cytoplasm] + spermidine [cytoplasm]. symport: spermidine, H+ [e]=>[c], encoded by KLMA_10394.
- H+ [extracellular] + spermidine [extracellular] → H+ [cytoplasm] + spermidine [cytoplasm]. symport: spermidine, H+ [e]=>[c], encoded by KLMA_10071.
- H+ [extracellular] + spermidine [extracellular] → H+ [cytoplasm] + spermidine [cytoplasm]. symport: spermidine, H+ [e]=>[c], encoded by KLMA_80054.
- H+ [extracellular] + spermidine [extracellular] → H+ [cytoplasm] + spermidine [cytoplasm]. symport: spermidine, H+ [e]=>[c], encoded by KLMA_30509.
- H+ [extracellular] + spermidine [extracellular] → H+ [cytoplasm] + spermidine [cytoplasm]. symport: spermidine, H+ [e]=>[c], encoded by KLMA_10107.
- H+ [extracellular] + spermidine [extracellular] → H+ [cytoplasm] + spermidine [cytoplasm]. symport: spermidine, H+ [e]=>[c], encoded by KLMA_30073.
- H+ [extracellular] + spermidine [extracellular] → H+ [cytoplasm] + spermidine [cytoplasm]. symport: spermidine, H+ [e]=>[c], encoded by KLMA_70214.
- H+ [extracellular] + spermidine [extracellular] → H+ [cytoplasm] + spermidine [cytoplasm]. symport: spermidine, H+ [e]=>[c], encoded by KLMA_30017.
- H+ [extracellular] + spermidine [extracellular] → H+ [cytoplasm] + spermidine [cytoplasm]. symport: spermidine, H+ [e]=>[c], encoded by KLMA_60221.
- H+ [extracellular] + spermidine [extracellular] → H+ [cytoplasm] + spermidine [cytoplasm]. symport: spermidine, H+ [e]=>[c], encoded by KLMA_50232.
- H+ [extracellular] + spermidine [extracellular] → H+ [cytoplasm] + spermidine [cytoplasm]. symport: spermidine, H+ [e]=>[c], encoded by KLMA_30352.
- H+ [extracellular] + spermidine [extracellular] → H+ [cytoplasm] + spermidine [cytoplasm]. symport: spermidine, H+ [e]=>[c], encoded by KLMA_50507.
- H+ [extracellular] + spermidine [extracellular] → H+ [cytoplasm] + spermidine [cytoplasm]. symport: spermidine, H+ [e]=>[c], encoded by KLMA_10532.
- H+ [extracellular] + spermidine [extracellular] → H+ [cytoplasm] + spermidine [cytoplasm]. symport: spermidine, H+ [e]=>[c], encoded by KLMA_10386.
- H+ [extracellular] + spermidine [extracellular] → H+ [cytoplasm] + spermidine [cytoplasm]. symport: spermidine, H+ [e]=>[c], encoded by KLMA_70384.
- H+ [extracellular] + spermidine [extracellular] → H+ [cytoplasm] + spermidine [cytoplasm]. symport: spermidine, H+ [e]=>[c], encoded by KLMA_80006.
- H+ [extracellular] + spermidine [extracellular] → H+ [cytoplasm] + spermidine [cytoplasm]. symport: spermidine, H+ [e]=>[c], encoded by KLMA_80007.
- H+ [extracellular] + spermidine [extracellular] → H+ [cytoplasm] + spermidine [cytoplasm]. symport: spermidine, H+ [e]=>[c], encoded by KLMA_10102.
- H+ [extracellular] + spermidine [extracellular] → H+ [cytoplasm] + spermidine [cytoplasm]. symport: spermidine, H+ [e]=>[c], encoded by KLMA_70424.
- H+ [extracellular] + spermidine [extracellular] → H+ [cytoplasm] + spermidine [cytoplasm]. symport: spermidine, H+ [e]=>[c], encoded by KLMA_80233.
- H+ [extracellular] + spermidine [extracellular] → H+ [cytoplasm] + spermidine [cytoplasm]. symport: spermidine, H+ [e]=>[c], encoded by KLMA_70152.
- H+ [extracellular] + spermidine [extracellular] → H+ [cytoplasm] + spermidine [cytoplasm]. symport: spermidine, H+ [e]=>[c], encoded by KLMA_80122.
- H+ [extracellular] + spermidine [extracellular] → H+ [cytoplasm] + spermidine [cytoplasm]. symport: spermidine, H+ [e]=>[c], encoded by KLMA_40123.
- H+ [extracellular] + spermidine [extracellular] → H+ [cytoplasm] + spermidine [cytoplasm]. symport: spermidine, H+ [e]=>[c], encoded by KLMA_10005.
- H+ [cytoplasm] + spermidine [extracellular] → spermidine [cytoplasm] + H+ [extracellular]. antiport: H+, spermidine [e]<=>[c], encoded by KLMA_10789.
- H+ [cytoplasm] + spermidine [extracellular] → spermidine [cytoplasm] + H+ [extracellular]. antiport: H+, spermidine [e]<=>[c], encoded by KLMA_50233.
- H+ [cytoplasm] + spermidine [extracellular] → spermidine [cytoplasm] + H+ [extracellular]. antiport: H+, spermidine [e]<=>[c], encoded by KLMA_40096.
- H+ [cytoplasm] + spermidine [extracellular] → spermidine [cytoplasm] + H+ [extracellular]. antiport: H+, spermidine [e]<=>[c], encoded by KLMA_20544.
- H+ [cytoplasm] + spermidine [extracellular] → spermidine [cytoplasm] + H+ [extracellular]. antiport: H+, spermidine [e]<=>[c], encoded by KLMA_10386.
- H+ [extracellular] + spermine [extracellular] → H+ [cytoplasm] + spermine [cytoplasm]. symport: spermine, H+ [e]=>[c], encoded by KLMA_50040.
- spermine [cytoplasm] + H+ [extracellular] → H+ [cytoplasm] + spermine [extracellular]. antiport: spermine, H+ [e]<=>[c], encoded by KLMA_10789.
- H+ [extracellular] + spermine [extracellular] → H+ [cytoplasm] + spermine [cytoplasm]. symport: spermine, H+ [e]=>[c], encoded by KLMA_20833.
- spermine [cytoplasm] + H+ [extracellular] → H+ [cytoplasm] + spermine [extracellular]. antiport: spermine, H+ [e]<=>[c], encoded by KLMA_50233.
- H+ [extracellular] + spermine [extracellular] → H+ [cytoplasm] + spermine [cytoplasm]. symport: spermine, H+ [e]=>[c], encoded by KLMA_50637.
- spermine [cytoplasm] + H+ [extracellular] → H+ [cytoplasm] + spermine [extracellular]. antiport: spermine, H+ [e]<=>[c], encoded by KLMA_40096.
- H+ [extracellular] + spermine [extracellular] → H+ [cytoplasm] + spermine [cytoplasm]. symport: spermine, H+ [e]=>[c], encoded by KLMA_10106.
- spermine [cytoplasm] + H+ [extracellular] → H+ [cytoplasm] + spermine [extracellular]. antiport: spermine, H+ [e]<=>[c], encoded by KLMA_20544.
- H+ [extracellular] + spermine [extracellular] → H+ [cytoplasm] + spermine [cytoplasm]. symport: spermine, H+ [e]=>[c], encoded by KLMA_60074.
- spermine [cytoplasm] + H+ [extracellular] → H+ [cytoplasm] + spermine [extracellular]. antiport: spermine, H+ [e]<=>[c], encoded by KLMA_10386.
- H+ [extracellular] + spermine [extracellular] → H+ [cytoplasm] + spermine [cytoplasm]. symport: spermine, H+ [e]=>[c], encoded by KLMA_10394.
- H+ [extracellular] + spermine [extracellular] → H+ [cytoplasm] + spermine [cytoplasm]. symport: spermine, H+ [e]=>[c], encoded by KLMA_10071.
- H+ [extracellular] + spermine [extracellular] → H+ [cytoplasm] + spermine [cytoplasm]. symport: spermine, H+ [e]=>[c], encoded by KLMA_80054.
- H+ [extracellular] + spermine [extracellular] → H+ [cytoplasm] + spermine [cytoplasm]. symport: spermine, H+ [e]=>[c], encoded by KLMA_30509.
- H+ [extracellular] + spermine [extracellular] → H+ [cytoplasm] + spermine [cytoplasm]. symport: spermine, H+ [e]=>[c], encoded by KLMA_10107.
- H+ [extracellular] + spermine [extracellular] → H+ [cytoplasm] + spermine [cytoplasm]. symport: spermine, H+ [e]=>[c], encoded by KLMA_30073.
- H+ [extracellular] + spermine [extracellular] → H+ [cytoplasm] + spermine [cytoplasm]. symport: spermine, H+ [e]=>[c], encoded by KLMA_70214.
- H+ [extracellular] + spermine [extracellular] → H+ [cytoplasm] + spermine [cytoplasm]. symport: spermine, H+ [e]=>[c], encoded by KLMA_30017.
- H+ [extracellular] + spermine [extracellular] → H+ [cytoplasm] + spermine [cytoplasm]. symport: spermine, H+ [e]=>[c], encoded by KLMA_60221.
- H+ [extracellular] + spermine [extracellular] → H+ [cytoplasm] + spermine [cytoplasm]. symport: spermine, H+ [e]=>[c], encoded by KLMA_50232.
- H+ [extracellular] + spermine [extracellular] → H+ [cytoplasm] + spermine [cytoplasm]. symport: spermine, H+ [e]=>[c], encoded by KLMA_30352.
- H+ [extracellular] + spermine [extracellular] → H+ [cytoplasm] + spermine [cytoplasm]. symport: spermine, H+ [e]=>[c], encoded by KLMA_50507.
- H+ [extracellular] + spermine [extracellular] → H+ [cytoplasm] + spermine [cytoplasm]. symport: spermine, H+ [e]=>[c], encoded by KLMA_10532.
- H+ [extracellular] + spermine [extracellular] → H+ [cytoplasm] + spermine [cytoplasm]. symport: spermine, H+ [e]=>[c], encoded by KLMA_10386.
- H+ [extracellular] + spermine [extracellular] → H+ [cytoplasm] + spermine [cytoplasm]. symport: spermine, H+ [e]=>[c], encoded by KLMA_70384.
- H+ [extracellular] + spermine [extracellular] → H+ [cytoplasm] + spermine [cytoplasm]. symport: spermine, H+ [e]=>[c], encoded by KLMA_80006.
- H+ [extracellular] + spermine [extracellular] → H+ [cytoplasm] + spermine [cytoplasm]. symport: spermine, H+ [e]=>[c], encoded by KLMA_80007.
- H+ [extracellular] + spermine [extracellular] → H+ [cytoplasm] + spermine [cytoplasm]. symport: spermine, H+ [e]=>[c], encoded by KLMA_10102.
- H+ [extracellular] + spermine [extracellular] → H+ [cytoplasm] + spermine [cytoplasm]. symport: spermine, H+ [e]=>[c], encoded by KLMA_70424.
- H+ [extracellular] + spermine [extracellular] → H+ [cytoplasm] + spermine [cytoplasm]. symport: spermine, H+ [e]=>[c], encoded by KLMA_80233.
- H+ [extracellular] + spermine [extracellular] → H+ [cytoplasm] + spermine [cytoplasm]. symport: spermine, H+ [e]=>[c], encoded by KLMA_70152.
- H+ [extracellular] + spermine [extracellular] → H+ [cytoplasm] + spermine [cytoplasm]. symport: spermine, H+ [e]=>[c], encoded by KLMA_80122.
- H+ [extracellular] + spermine [extracellular] → H+ [cytoplasm] + spermine [cytoplasm]. symport: spermine, H+ [e]=>[c], encoded by KLMA_40123.
- H+ [extracellular] + spermine [extracellular] → H+ [cytoplasm] + spermine [cytoplasm]. symport: spermine, H+ [e]=>[c], encoded by KLMA_10005.
- H+ [cytoplasm] + spermine [extracellular] → spermine [cytoplasm] + H+ [extracellular]. antiport: spermine, H+ [e]<=>[c], encoded by KLMA_10789.
- H+ [cytoplasm] + spermine [extracellular] → spermine [cytoplasm] + H+ [extracellular]. antiport: spermine, H+ [e]<=>[c], encoded by KLMA_50233.
- H+ [cytoplasm] + spermine [extracellular] → spermine [cytoplasm] + H+ [extracellular]. antiport: spermine, H+ [e]<=>[c], encoded by KLMA_40096.
- H+ [cytoplasm] + spermine [extracellular] → spermine [cytoplasm] + H+ [extracellular]. antiport: spermine, H+ [e]<=>[c], encoded by KLMA_20544.
- H+ [cytoplasm] + spermine [extracellular] → spermine [cytoplasm] + H+ [extracellular]. antiport: spermine, H+ [e]<=>[c], encoded by KLMA_10386.
- H+ [extracellular] + uridine [extracellular] → H+ [cytoplasm] + uridine [cytoplasm]. symport: uridine, H+ [e]=>[c], encoded by KLMA_70083.
- uridine [cytoplasm] → uridine [extracellular]. diffusion: uridine [e]<=>[c], encoded by KLMA_30234.
- H+ [extracellular] + uridine [extracellular] → H+ [cytoplasm] + uridine [cytoplasm]. symport: uridine, H+ [e]=>[c], encoded by KLMA_10654.
- H+ [extracellular] + uridine [extracellular] → H+ [cytoplasm] + uridine [cytoplasm]. symport: uridine, H+ [e]=>[c], encoded by KLMA_20221.
- H+ [extracellular] + uridine [extracellular] → H+ [cytoplasm] + uridine [cytoplasm]. symport: uridine, H+ [e]=>[c], encoded by KLMA_50049.
- H+ [extracellular] + uridine [extracellular] → H+ [cytoplasm] + uridine [cytoplasm]. symport: uridine, H+ [e]=>[c], encoded by KLMA_80015.
- uridine [extracellular] → uridine [cytoplasm]. diffusion: uridine [e]<=>[c], encoded by KLMA_30234.
- H+ [mitochondrion] + (R)-carnitine [cytoplasm] → H+ [cytoplasm] + (R)-carnitine [mitochondrion]. antiport: (R)-carnitine vs H+ [c]<=>[m], encoded by KLMA_80068.
- H+ [cytoplasm] + (R)-carnitine [mitochondrion] → H+ [mitochondrion] + (R)-carnitine [cytoplasm]. antiport: (R)-carnitine vs H+ [c]<=>[m], encoded by KLMA_80068.
- H+ [mitochondrion] + (R)-carnitine [cytoplasm] → H+ [cytoplasm] + (R)-carnitine [mitochondrion]. antiport: (R)-carnitine vs H+ [c]<=>[m], encoded by KLMA_70354.
- H+ [cytoplasm] + (R)-carnitine [mitochondrion] → H+ [mitochondrion] + (R)-carnitine [cytoplasm]. antiport: (R)-carnitine vs H+ [c]<=>[m], encoded by KLMA_70354.
- H+ [mitochondrion] + (R)-carnitine [cytoplasm] → H+ [cytoplasm] + (R)-carnitine [mitochondrion]. antiport: (R)-carnitine vs H+ [c]<=>[m], encoded by KLMA_60531.
- H+ [cytoplasm] + (R)-carnitine [mitochondrion] → H+ [mitochondrion] + (R)-carnitine [cytoplasm]. antiport: (R)-carnitine vs H+ [c]<=>[m], encoded by KLMA_60531.
- H+ [mitochondrion] + (R)-carnitine [cytoplasm] → H+ [cytoplasm] + (R)-carnitine [mitochondrion]. antiport: (R)-carnitine vs H+ [c]<=>[m], encoded by KLMA_80106.
- H+ [cytoplasm] + (R)-carnitine [mitochondrion] → H+ [mitochondrion] + (R)-carnitine [cytoplasm]. antiport: (R)-carnitine vs H+ [c]<=>[m], encoded by KLMA_80106.
- H+ [mitochondrion] + (R)-carnitine [cytoplasm] → H+ [cytoplasm] + (R)-carnitine [mitochondrion]. antiport: (R)-carnitine vs H+ [c]<=>[m], encoded by KLMA_60041.
- H+ [cytoplasm] + (R)-carnitine [mitochondrion] → H+ [mitochondrion] + (R)-carnitine [cytoplasm]. antiport: (R)-carnitine vs H+ [c]<=>[m], encoded by KLMA_60041.
- H+ [mitochondrion] + (R)-carnitine [cytoplasm] → H+ [cytoplasm] + (R)-carnitine [mitochondrion]. antiport: (R)-carnitine vs H+ [c]<=>[m], encoded by KLMA_30093.
- H+ [cytoplasm] + (R)-carnitine [mitochondrion] → H+ [mitochondrion] + (R)-carnitine [cytoplasm]. antiport: (R)-carnitine vs H+ [c]<=>[m], encoded by KLMA_30093.
- H+ [mitochondrion] + (R)-carnitine [cytoplasm] → H+ [cytoplasm] + (R)-carnitine [mitochondrion]. antiport: (R)-carnitine vs H+ [c]<=>[m], encoded by KLMA_20795.
- H+ [cytoplasm] + (R)-carnitine [mitochondrion] → H+ [mitochondrion] + (R)-carnitine [cytoplasm]. antiport: (R)-carnitine vs H+ [c]<=>[m], encoded by KLMA_20795.
- H+ [mitochondrion] + (R)-carnitine [cytoplasm] → H+ [cytoplasm] + (R)-carnitine [mitochondrion]. antiport: (R)-carnitine vs H+ [c]<=>[m], encoded by KLMA_20485.
- H+ [cytoplasm] + (R)-carnitine [mitochondrion] → H+ [mitochondrion] + (R)-carnitine [cytoplasm]. antiport: (R)-carnitine vs H+ [c]<=>[m], encoded by KLMA_20485.
- H+ [mitochondrion] + (R)-carnitine [cytoplasm] → H+ [cytoplasm] + (R)-carnitine [mitochondrion]. antiport: (R)-carnitine vs H+ [c]<=>[m], encoded by KLMA_50433.
- H+ [cytoplasm] + (R)-carnitine [mitochondrion] → H+ [mitochondrion] + (R)-carnitine [cytoplasm]. antiport: (R)-carnitine vs H+ [c]<=>[m], encoded by KLMA_50433.
- H+ [mitochondrion] + (R)-carnitine [cytoplasm] → H+ [cytoplasm] + (R)-carnitine [mitochondrion]. antiport: (R)-carnitine vs H+ [c]<=>[m], encoded by KLMA_50396.
- H+ [cytoplasm] + (R)-carnitine [mitochondrion] → H+ [mitochondrion] + (R)-carnitine [cytoplasm]. antiport: (R)-carnitine vs H+ [c]<=>[m], encoded by KLMA_50396.
- (R)-carnitine [cytoplasm] → (R)-carnitine [extracellular]. diffusion: (R)-carnitine [e]<=>[c], encoded by KLMA_20691.
- (R)-carnitine [extracellular] → (R)-carnitine [cytoplasm]. diffusion: (R)-carnitine [e]<=>[c], encoded by KLMA_20691.